Veillonella_4 (cgj-tang/MAMBO_MCMC_run), a genome-scale metabolic model of an organism or community that the file does not name: subsystems with one or two reactions
The model file names no subsystems; reactions are grouped by the subsystem or pathway that their identifiers have in BiGG, VMH, KEGG or MetaCyc, so a group may be only a fragment of its pathway.

Taurine and hypotaurine metabolism
- ATP + Acetate + H+ <-> ADP + Acetylphosphate in the cytosol_0. ATP:acetate phosphotransferase (EC 2.7.2.1, 2.7.2.15), encoded by kb|g.1737.peg.1.
- Phosphate + Acetyl-CoA + H+ <-> CoA + Acetylphosphate in the cytosol_0. Acetyl-CoA:orthophosphate acetyltransferase (EC 2.3.1.8), encoded by kb|g.1737.peg.876.

Benzoate degradation
- H+ + 4-Carboxymuconolactone -> CO2 + 3-oxoadipate-enol-lactone in the cytosol_0. 4-Carboxymuconolactone carboxy-lyase (EC 4.1.1.44), encoded by kb|g.1737.peg.372.

poly(ribitol phosphate) wall teichoic acid biosynthesis I (B. subtilis)
- UDP-N-acetyl-D-mannosamine + Undecaprenyl diphospho N-acetyl-glucosamine <-> UDP + N-Acetyl-beta-D-mannosaminyl-1,4-N-acetyl-D- glucosaminyldiphosphoundecaprenol in the cytosol_0. UDP-N-acetyl-D-mannosamine:N-acetyl-beta-D- (EC 2.4.1.187), encoded by kb|g.1737.peg.326.

Fructose and mannose metabolism
- ATP + D-fructose-1-phosphate <-> ADP + D-fructose-1,6-bisphosphate in the cytosol_0. ATP:D-fructose-1-phosphate 6-phosphotransferase (EC 2.7.1.56), encoded by unknown gene and (kb|g.1737.peg.721).
- D-fructose-1-phosphate <-> Glycerone-phosphate + D-Glyceraldehyde in the cytosol_0. D-Fructose 1-phosphate D-glyceraldehyde-3-phosphate-lyase (EC 4.1.2.13), encoded by kb|g.1737.peg.406.

superoxide radicals degradation
- 2 O2- -> O2 + H2O2 in the cytosol_0. Superoxide:superoxide oxidoreductase (EC 1.15.1.1), encoded by kb|g.1737.peg.460.

Glycerolipid metabolism
- NAD + Glycerol <-> NADH + H+ + Glycerone in the cytosol_0. Glycerol:NAD+ oxidoreductase (EC 1.1.1.6), encoded by kb|g.1737.peg.457.
- NAD + Glycerol <-> NADH + H+ + D-Glyceraldehyde in the cytosol_0. Glycerol:NAD+ oxidoreductase (EC 1.1.1.-, 1.1.1.1, 1.1.1.21), encoded by kb|g.1737.peg.0.

Selenocompound metabolism
- H2O + ATP + Selenide <-> Phosphate + AMP + 2 H+ + Selenophosphate in the cytosol_0. ATP:selenide, water phosphotransferase (EC 2.7.9.3), encoded by kb|g.1737.peg.1765.

superpathway of chorismate metabolism
- H+ + 1-4-Dihydroxy-2-naphthoate + Farnesylfarnesylgeraniol -> CO2 + PPi + 2-Demethylmenaquinol 8 in the cytosol_0. 1,4-dihydroxy-2-naphthoate octaprenyltransferase (EC 2.5.1.74), encoded by kb|g.1737.peg.1743.
- H2O + GTP -> Formate + H+ + 7,8-Dihydroneopterin 3'-triphosphate in the cytosol_0. GTP 7,8-8,9-dihydrolase (EC 3.5.4.16), encoded by (kb|g.1737.peg.90) or (kb|g.1737.peg.1179).

Streptomycin biosynthesis
- dTDPglucose -> H2O + dTDP-4-oxo-6-deoxy-D-glucose in the cytosol_0. dTDPglucose 4,6-hydro-lyase (EC 4.2.1.46), encoded by kb|g.1737.peg.1572.

beta-Alanine metabolism
- L-Aspartate + H+ -> CO2 + beta-Alanine in the cytosol_0. L-Aspartate 1-carboxy-lyase (EC 4.1.1.11, 4.1.1.15), encoded by kb|g.1737.peg.1456.
- ATP + beta-Alanine + Pantoate -> PPi + AMP + PAN in the cytosol_0. Pantoate beta alanine ligase AMP forming (EC 6.3.2.1), encoded by kb|g.1737.peg.1241.

Aminobenzoate degradation
- H2O + Benzamide -> NH3 + Benzoate in the cytosol_0. Acylamide aminohydrolase (EC 3.5.1.4), encoded by kb|g.1737.peg.1399.

Butanoate metabolism
- ATP + CoA + H+ + Acetoacetate -> PPi + AMP + Acetoacetyl-CoA in the cytosol_0. Acetoacetate:CoA ligase (AMP-forming) (EC 6.2.1.16), encoded by (kb|g.1737.peg.1513) and unknown gene.

ophiobolin F biosynthesis
- Isopentenyldiphosphate + Geranylgeranyl diphosphate <-> PPi + pendp in the cytosol_0. GGTT (EC 2.5.1.81), encoded by kb|g.1737.peg.1219.

Biosynthesis of siderophore group nonribosomal peptides
- H2O + Isochorismate -> Pyruvate + 2,3-Dihydroxy-2,3-dihydrobenzoate in the cytosol_0. Isochorismate pyruvate-hydrolase (EC 3.3.2.1), encoded by kb|g.1737.peg.681.

superpathway of (Kdo)2-lipid A biosynthesis
- D-Arabinose5-phosphate <-> D-Ribulose5-phosphate in the cytosol_0. D-Arabinose-5-phosphate ketol-isomerase (EC 5.3.1.13), encoded by kb|g.1737.peg.1027.

superpathway of phospholipid biosynthesis I (bacteria)
- Glycerol-3-phosphate + strcoa -> CoA + 1-octadecanoyl-sn-glycerol 3-phosphate in the cytosol_0. stearoyl-glycerol-3-phosphate O-acyltransferase (EC 2.3.1.15), encoded by (kb|g.1737.peg.1727) and (kb|g.1737.peg.1022).

Carbon fixation in photosynthetic organisms
- D-fructose-6-phosphate + Glyceraldehyde3-phosphate <-> D-Xylulose5-phosphate + D-Erythrose4-phosphate in the cytosol_0. D-Fructose 6-phosphate:D-glyceraldehyde-3-phosphate glycolaldehyde (EC 2.2.1.1), encoded by (kb|g.1737.peg.1302) or (kb|g.1737.peg.1586).
- Sedoheptulose 1,7-bisphosphate <-> Glycerone-phosphate + D-Erythrose4-phosphate in the cytosol_0. Sedoheptulose 1,7-bisphosphate D-glyceraldehyde-3-phosphate-lyase (EC 4.1.2.-, 4.1.2.13), encoded by kb|g.1737.peg.406.

Tryptophan metabolism
- H2O + Indole-3-acetamide -> NH3 + Indoleacetate in the cytosol_0. Indole-3-acetamide amidohydrolase (EC 3.5.1.4), encoded by kb|g.1737.peg.1399.

ATP biosynthesis
- ADP [cytosol_0] + Phosphate [cytosol_0] + 4 H+ [extracellular_0] <-> H2O [cytosol_0] + ATP [cytosol_0] + 3 H+ [cytosol_0]. ATP synthase (four protons for one ATP) (EC 3.6.3.14, 7.1.2.2), encoded by (kb|g.1737.peg.724) and (kb|g.1737.peg.924) and (kb|g.1737.peg.901) and unknown gene and (kb|g.1737.peg.613) and (kb|g.1737.peg.669) and (kb|g.1737.peg.790) and (kb|g.1737.peg.646) and (kb|g.1737.peg.875).

sedoheptulose bisphosphate bypass
- ATP + Sedoheptulose7-phosphate <-> ADP + Sedoheptulose 1,7-bisphosphate in the cytosol_0. ATP:Sedoheptulose 7-phosphate 1-phosphotransferase (EC 2.7.1.11), encoded by kb|g.1737.peg.714.

Lysine degradation
- L-Lysine + H+ -> CO2 + Cadaverine in the cytosol_0. L-Lysine carboxy-lyase (EC 4.1.1.18), encoded by kb|g.1737.peg.1201.
- 2-Oxo-6-aminocaproate -> H2O + H+ + delta1-Piperideine-2-carboxylate in the cytosol_0. 6-Amino-2-oxohexanoate cyclation, encoded by unknown gene.

long-chain fatty acid activation
- ATP + CoA + H+ + ocdca -> PPi + AMP + strcoa in the cytosol_0. fatty-acid--CoA ligase (octadecanoate) (EC 6.2.1.3), encoded by kb|g.1737.peg.1513.
- ATP + CoA + H+ + Myristic acid -> PPi + AMP + Myristoyl-CoA in the cytosol_0. fatty-acid--CoA ligase (tetradecanoate) (EC 6.2.1.3), encoded by kb|g.1737.peg.1513.

pyruvate to cytochrome bo oxidase electron transfer
- H2O + Pyruvate + Ubiquinone-8 -> CO2 + Acetate + Ubiquinol-8 in the cytosol_0. pyruvate oxidase (EC 1.2.2.2, 1.2.5.1), encoded by kb|g.1737.peg.1157.

Nitrogen metabolism
- H+ + H2CO3 <-> H2O + CO2 in the cytosol_0. Carbonic acid hydro-lyase (EC 4.2.1.1), encoded by kb|g.1737.peg.880.
- 2 H+ + Carbamate <-> CO2 + NH3 in the cytosol_0. carbamate hydro-lyase (EC 3.5.1.110, 4.2.1.104), encoded by unknown gene.

L-lysine biosynthesis I
- Pyruvate + L-Aspartate4-semialdehyde -> 2 H2O + H+ + Dihydrodipicolinate in the cytosol_0. L-Aspartate-4-semialdehyde hydro-lyase (adding pyruvate and (EC 4.2.1.52), encoded by kb|g.1737.peg.1557.

superpathway of histidine, purine, and pyrimidine biosynthesis
- S-Dihydroorotate + Ubiquinone-8 -> Orotate + Ubiquinol-8 in the cytosol_0. dihydoorotic acid dehydrogenase (quinone8) (EC 1.3.3.1, 1.3.5.2), encoded by (kb|g.1737.peg.1772) and (kb|g.1737.peg.1512).

Lipid A-core biosynthesis (E. coli K-12)
- ADP-L-glycero-D-manno-heptose + heptosyl-kdo2-lipidA <-> ADP + heptosyl-heptosyl-kdo2-lipidA in the cytosol_0. heptosyltransferase II (LPS core synthesis) (EC 2.-.-.-), encoded by (kb|g.1737.peg.1566) or (kb|g.1737.peg.1525).

Phenylalanine metabolism
- H2O + H+ + 2-Phenylacetamide <-> NH3 + PACT in the cytosol_0. 2-phenylacetamide amidohydrolase (EC 3.5.1.4), encoded by kb|g.1737.peg.1399.
- 2-Oxoglutarate + L-Phenylalanine <-> L-Glutamate + Phenylpyruvate in the cytosol_0. L-Phenylalanine:2-oxoglutarate aminotransferase (EC 2.6.1.1, 2.6.1.5, 2.6.1.57), encoded by (kb|g.1737.peg.803) or ((kb|g.1737.peg.413) and (kb|g.1737.peg.413)).

aerobic respiration I (cytochrome c)
- Succinate + Ubiquinone-8 <-> Fumarate + Ubiquinol-8 in the cytosol_0. succinate dehydrogenase (irreversible) (EC 1.3.5.1, 1.3.99.1), encoded by ((kb|g.1737.peg.47) and (kb|g.1737.peg.502)) or (kb|g.1737.peg.502).

enterobacterial common antigen biosynthesis
- UDP-N-acetylglucosamine + Undecaprenylphosphate <-> UMP + Undecaprenyl diphospho N-acetyl-glucosamine in the cytosol_0. UDP-N-acetylglucosamine:undecaprenylphosphate N-acetylglucosamine -1-phosphate transferase (EC 2.7.8.33), encoded by kb|g.1737.peg.893.

Fatty Acid Degradation
- 2 Acetyl-CoA <-> CoA + Acetoacetyl-CoA in the cytosol_0. Acetyl-CoA:acetyl-CoA C-acetyltransferase (EC 2.3.1.9), encoded by (kb|g.1737.peg.1607) or (kb|g.1737.peg.1607).

Carbon fixation pathways in prokaryotes
- Fumarate + FADH2 -> FAD + Succinate in the cytosol_0. Succinate:(acceptor) oxidoreductase (EC 1.3.99.1), encoded by (kb|g.1737.peg.47) and unknown gene and (kb|g.1737.peg.502).

(aminomethyl)phosphonate degradation
- H2O + PPi -> 2 Phosphate + 2 H+ in the cytosol_0. Pyrophosphate phosphohydrolase (EC 3.6.1.1), encoded by kb|g.1737.peg.1754.

Styrene degradation
- H2O + Acrylamide -> NH3 + Acrylate in the cytosol_0. AMID5 (EC 3.5.1.4), encoded by kb|g.1737.peg.1399.

aminopropanol phosphate biosynthesis II
- H+ + L-2-Amino-acetoacetate -> CO2 + Aminoacetone in the cytosol_0. L-2-amino-3-oxobutanoate decarboxylation (spontaneous), encoded by unknown gene.

Tropane, piperidine and pyridine alkaloid biosynthesis
- 2-Aminoadipate 6-semialdehyde -> H2O + H+ + delta1-Piperideine-6-L-carboxylate in the cytosol_0. 2-Aminoadipate 6-semialdehyde (EC 1.4.1.18), encoded by unknown gene.

L-isoleucine degradation I
- NAD + CoA + 3MOP -> NADH + CO2 + 2-Methylbutyryl-CoA in the cytosol_0. (S)-3-methyl-2-oxopentanoate:NAD+ 2-oxidoreductase (EC 1.2.1.-, 1.2.1.25), encoded by unknown gene.

L-leucine degradation I
- NAD + CoA + 4MOP -> NADH + CO2 + Isovaleryl-CoA in the cytosol_0. 4-Methyl-2-oxopentanoate:NAD+ oxidoreductase (EC 1.2.1.25), encoded by unknown gene.